One subsystem of Spirodela_polyrhiza_SEED_model (dengxiao01/model_contorl), a genome-scale metabolic model of Spirodela polyrhiza: 4 reactions and 4 genes.
The model file names no subsystems; reactions are grouped by the subsystem or pathway that their identifiers have in BiGG, VMH, KEGG or MetaCyc, so a group may be only a fragment of its pathway.

- H2O + O2 + Sulfite -> H2O2 + Sulfate + H+ in the peroxisome_0. Sulfite:oxygen oxidoreductase (EC 1.8.3.1), encoded by Spipo13G0026700 or Spipo13G0026400.
- 2 GSH + APS -> AMP + H+ + Sulfite + Oxidized glutathione in the cytosol_0. AMP sulfite glutathione disulfide oxidoreductase adenosine 5 phosphosulfate forming (EC 1.8.4.9), encoded by Spipo7G0021800 or Spipo8G0005200.
- H2O + O2 + Sulfite -> H2O2 + Sulfate + H+ in the cytosol_0. Sulfite:oxygen oxidoreductase (EC 1.8.3.1), encoded by Spipo13G0026700 or Spipo13G0026400.
- 2 GSH + APS -> AMP + H+ + Sulfite + Oxidized glutathione in the stroma_0. AMP sulfite glutathione disulfide oxidoreductase adenosine 5 phosphosulfate forming d0 (EC 1.8.4.9), encoded by Spipo7G0021800 or Spipo8G0005200.

Subsystem: Sulfur metabolism